De Novo Triacylglycerol Biosynthesis TG(20:1(11Z)/20:4(8Z,11Z,14Z,17Z)/22:6(4Z,7Z,10Z,13Z,16Z,19Z)) (SMP0067666, PW068676)

Organism: Mus musculus
Category: Metabolic
Propagated by homology from PW023820

Reactions and transport
1. NADH + Dihydroxyacetone phosphate + Hydrogen Ion => NAD + Glycerol 3-phosphate; catalysed by Glycerol-3-phosphate dehydrogenase [NAD(+)], cytoplasmic (Gpd1)
2. Gondoyl-CoA + Glycerol 3-phosphate => Coenzyme A + LPA(20:1(11Z)/0:0); catalysed by Glycerol-3-phosphate acyltransferase 1, mitochondrial (Gpam)
3. Transport: LPA(20:1(11Z)/0:0) [Mitochondrial Outer Membrane] => LPA(20:1(11Z)/0:0) [Endoplasmic Reticulum Membrane]
4. LPA(20:1(11Z)/0:0) + Eicosatetraenoyl-CoA => Coenzyme A + PA(20:1(11Z)/20:4(8Z,11Z,14Z,17Z)); catalysed by 1-acyl-sn-glycerol-3-phosphate acyltransferase beta (Agpat2)
5. Water + PA(20:1(11Z)/20:4(8Z,11Z,14Z,17Z)) => DG(20:1(11Z)/20:4(8Z,11Z,14Z,17Z)/0:0) + Phosphate; catalysed by Phosphatidate phosphatase LPIN1 (Lpin1)
6. DG(20:1(11Z)/20:4(8Z,11Z,14Z,17Z)/0:0) + Docosahexaenoyl-CoA => Coenzyme A + TG(20:1(11Z)/20:4(8Z,11Z,14Z,17Z)/22:6(4Z,7Z,10Z,13Z,16Z,19Z)); catalysed by Diacylglycerol O-acyltransferase 1 (Dgat1)

Linked pathways
Glycolysis via Dihydroxyacetone phosphate

Proteins
Diacylglycerol O-acyltransferase 1 (Dgat1, Q9Z2A7); Glycerol-3-phosphate acyltransferase 1, mitochondrial (Gpam, Q61586); Phosphatidate phosphatase LPIN1 (Lpin1, Q91ZP3); 1-acyl-sn-glycerol-3-phosphate acyltransferase beta (Agpat2, Q8K3K7); Glycerol-3-phosphate dehydrogenase [NAD(+)], cytoplasmic (Gpd1, P13707)

Metabolites
Coenzyme A; DG(20:1(11Z)/20:4(8Z,11Z,14Z,17Z)/0:0); Dihydroxyacetone phosphate; Docosahexaenoyl-CoA; Eicosatetraenoyl-CoA; Glycerol 3-phosphate; Gondoyl-CoA; Hydrogen Ion; LPA(20:1(11Z)/0:0); NAD; NADH; PA(20:1(11Z)/20:4(8Z,11Z,14Z,17Z)); Phosphate; TG(20:1(11Z)/20:4(8Z,11Z,14Z,17Z)/22:6(4Z,7Z,10Z,13Z,16Z,19Z)); Water

Description
A triglyceride (TG, triacylglycerol, TAG, or triacylglyceride) is an ester derived from glycerol and three fatty acids. Triglycerides are the main constituents of body fat in humans and other animals, as well as vegetable fat. They are also present in the blood to enable the bidirectional transference of adipose fat and blood glucose from the liver, and are a major component of human skin oils (Wikipedia). De novo biosynthesis of triglycerides is also known as the phosphatidic acid pathway, and it is mainly associated with the liver and adipose tissue. All membrane-localized enzymes are coloured dark green in the image. First, dihydroxyacetone phosphate (or glycerone phosphate) from glycolysis is used by the cytosolic enzyme glycerol-3-phosphate dehydrogenase [NAD(+)] to synthesize sn-glycerol 3-phosphate. Second, the mitochondrial outer membrane enzyme glycerol-3-phosphate acyltransferase esterifies an acyl-group to the sn-1 position of sn-glycerol 3-phosphate to form 1-acyl-sn-glycerol 3-phosphate (lysophosphatidic acid or LPA). The next three steps are localized to the endoplasmic reticulum membrane. The enzyme 1-acyl-sn-glycerol-3-phosphate acyltransferase converts LPA into phosphatidic acid (1,2-diacyl-sn-glycerol 3-phosphate) by esterifying an acyl-group to the sn-2 position of the glycerol backbone. Next, magnesium-dependent phosphatidate phosphatase catalyzes the conversion of phosphatidic acid into diacylglycerol. Last, the enzyme diacylglycerol O-acyltransferase synthesizes triacylglycerol from diacylglycerol and a fatty acyl-CoA.

References
PMID 8944226